Cardiolipin Biosynthesis CL(16:0/17:0/17:0/19:0) (SMP0223787)

Organism: Homo sapiens
Category: Metabolite Pathway / Metabolic

Description
Cardiolipin (CL) is an important component of the inner mitochondrial membrane where it constitutes about 20% of the total lipid composition. It is essential for the optimal function of numerous enzymes that are involved in mitochondrial energy metabolism (Wikipedia). Cardiolipin biosynthesis occurs mainly in the mitochondria, but there also exists an alternative synthesis route for CDP-diacylglycerol that takes place in the endoplasmic reticulum. This second route may supplement this pathway. All membrane-localized enzymes are coloured dark green in the image. First, dihydroxyacetone phosphate (or glycerone phosphate) from glycolysis is used by the cytosolic enzyme glycerol-3-phosphate dehydrogenase [NAD(+)] to synthesize sn-glycerol 3-phosphate. Second, the mitochondrial outer membrane enzyme glycerol-3-phosphate acyltransferase esterifies an acyl-group to the sn-1 position of sn-glycerol 3-phosphate to form 1-acyl-sn-glycerol 3-phosphate (lysophosphatidic acid or LPA). Third, the enzyme 1-acyl-sn-glycerol-3-phosphate acyltransferase converts LPA into phosphatidic acid (PA or 1,2-diacyl-sn-glycerol 3-phosphate) by esterifying an acyl-group to the sn-2 position of the glycerol backbone. PA is then transferred to the inner mitochondrial membrane to continue cardiolipin synthesis. Fourth, magnesium-dependent phosphatidate cytidylyltransferase catalyzes the conversion of PA into CDP-diacylglycerol. Fifth, CDP-diacylglycerol--glycerol-3-phosphate 3-phosphatidyltransferase synthesizes phosphatidylglycerophosphate (PGP). Sixth, phosphatidylglycerophosphatase and protein-tyrosine phosphatase dephosphorylates PGP to form phosphatidylglycerol (PG). Last, cardiolipin synthase catalyzes the synthesis of cardiolipin by transferring a phosphatidyl group from a second CDP-diacylglycerol to PG. It requires a divalent metal cation cofactor.

Reactions among these elements
1. Dihydroxyacetone phosphate + NADH => Glycerol 3-phosphate + NAD; enzyme: Glycerol-3-phosphate dehydrogenase [NAD(+)], cytoplasmic (GPD1)

Proteins
Glycerol-3-phosphate dehydrogenase [NAD(+)], cytoplasmic (GPD1, P21695); 1-Acyl-sn-glycerol-3-phosphate acyltransferase epsilon (AGPAT5, Q9NUQ2); Phosphatidate cytidylyltransferase 2 (CDS2, O95674); CDP-diacylglycerol--glycerol-3-phosphate 3-phosphatidyltransferase, mitochondrial (PGS1, Q32NB8); Phosphatidylglycerophosphatase and protein-tyrosine phosphatase 1 (PTPMT1, Q8WUK0); Cardiolipin synthase (CRLS1, Q9UJA2); Glycerol-3-phosphate acyltransferase

Genes in the diagram
GPAM

Metabolites
CDP-DG(14:0/14:0); CDP-DG(16:0/14:0); Coenzyme A; Cytidine monophosphate; Cytidine triphosphate; Dihydroxyacetone phosphate; Glycerol 3-phosphate; Hydrogen Ion; LysoPA(16:0/0:0); NAD; NADH; Oleoyl-CoA; PA(16:0/14:0); PG(16:0/16:0); PGP(16:0/14:0); Phosphate; Pyrophosphate; Tetradecanoyl-CoA ; Water

References
PMID 16678169, PMID 21173190, PMID 22409430, PMID 18238778, PMID 16460752, PMID 24549054, PMID 7772607, PMID 14702039, PMID 17974005